One subsystem of ec042 (PaulineGHG/aucomana), a genome-scale metabolic model of an organism or community that the file does not name: 3 reactions and 4 genes.

- GTP + H2O → H+ + formate + 7,8-dihydroneopterin 3'-triphosphate in the cytosol. GTP cyclohydrolase I, encoded by (EC042_2386) or (EC042_2992).
- 7,8-dihydroneopterin 3'-triphosphate → (6R)-6-pyruvoyl-5,6,7,8-tetrahydropterin + triphosphate + H+ in the cytosol. putative 6-pyruvoyl tetrahydrobiopterin synthase, encoded by EC042_2960.
- 7,8-dihydropterin + H2O + H+ → 7,8-dihydrolumazine + ammonium in the cytosol. dihydropterin deaminase, encoded by EC042_3095.

Genes: EC042_2960, EC042_2386, EC042_2992, EC042_3095

Subsystem: drosopterin and aurodrosopterin biosynthesis